# Two-component system - Corynebacterium ulcerans 05146
KEGG pathway cuz02020
Organism: Corynebacterium ulcerans 05146 (Prokaryotes > Bacteria > Actinomycetota > Corynebacterium)
Projected from a reference pathway through KEGG orthologs, so not all of it need apply to this organism.
Only part of this genome's gene assignments is listed here.
Class: Environmental Information Processing > Signal transduction

Interactions and regulation (reference wiring, genes placed by orthology)
Orthophosphate is linked to senX3 (relation type not given).
senX3 activates regX3 by phosphorylation.
regX3 induces expression of pstS and senX3.
tcsS3 activates tcsR3 by phosphorylation.
tcsR3 induces expression of pepD.
mtrB activates mtrA by phosphorylation.
mtrA induces expression of dnaA.

Genes
cydA (Cul05146_1884): Cytochrome d ubiquinol oxidase subunit 1 [K00425; EC 7.1.1.7]
cydB (Cul05146_1885): Cytochrome d ubiquinol oxidase subunit 2 [K00426; EC 7.1.1.7]
glnD (Cul05146_1486): PII uridylyl-transferase [K00990; EC 2.7.7.59]
citE (Cul05146_0752): Citrate lyase subunit beta [K01644; EC 4.1.3.34]
glnA1 (Cul05146_1610): Glutamine synthetase [K01915; EC 6.3.1.2]
glnA2 (Cul05146_1625): Glutamine synthetase [K01915; EC 6.3.1.2]
pstS (Cul05146_1895): phosphate transport system substrate-binding protein [K02040]
ctaA (Cul05146_1235): Cytochrome oxidase assembly protein [K02259; EC 1.17.99.9]
gspE (Cul05146_0282): GSPII_E, type II/IV secretion system protein [K02283; EC 7.4.2.8]
dnaA (Cul05146_0001): chromosomal replication initiator protein [K02313]
tcsS3 (Cul05146_0762): Two component system sensor kinase protein [K07653; EC 2.7.13.3]
mtrB (Cul05146_0611): Sensor histidine kinase [K07654; EC 2.7.13.3]
tcsR3 (Cul05146_0761): two-component system, OmpR family, response regulator MprA [K07669]
mtrA (Cul05146_0610): two-component system, OmpR family, response regulator MtrA [K07670]
senX3 (Cul05146_0327): Signal-transduction histidine kinase [K07768; EC 2.7.13.3]
regX3 (Cul05146_0328): two-component system, OmpR family, response regulator RegX3 [K07776]
dcuB (Cul05146_1112): anaerobic C4-dicarboxylate transporter DcuB [K07792]
pepD (Cul05146_0763): putative serine protease PepD [K08372; EC 3.4.21.-]
glxR (Cul05146_0270): CRP/FNR family transcriptional regulator, cyclic AMP receptor protein [K10914]
dctA (Cul05146_1987): aerobic C4-dicarboxylate transport protein [K11103]
gspF (Cul05146_0284): tight adherence protein C [K12511]
Cul05146_1115: Hypothetical protein [K14205; EC 2.3.2.3]
Cul05146_0071: ABC transporter ATP-binding protein [K20490]
Cul05146_0070: Hypothetical protein [K20491]
ptpA (Cul05146_1637): Low molecular weight protein-tyrosine-phosphatase [K25307; EC 3.1.3.48]
